Tetrahydrobiopterin metabolism in Staphylococcus epidermidis NIHLM040
Subsystem of AGORA2 Staphylococcus epidermidis NIHLM040, a genome-scale metabolic model of Staphylococcus epidermidis NIHLM040, version 2.01. It holds 3 reactions and 3 genes.

- 6,7-dihydrobiopterin + H+ + NADH -> NAD+ + 5,6,7,8-tetrahydrobiopterin in the cytosol. 6, 7-Dihydropteridine Reductase (EC 1.5.1.34), encoded by HMPREF9986_RS04510 or HMPREF9986_RS04005. MetaNetX MNXR97436.
- GTP + H2O -> 7,8-dihydroneopterin 3-triphosphate(4-) + Formate + H+ in the cytosol. GTP Cyclohydrolase I (EC 3.5.4.16), encoded by 979208.3.719_2.peg. Rhea 17476; KEGG R00424; MetaNetX MNXR100453.
- 6,7-dihydrobiopterin + H+ + NADPH -> NADP+ + 5,6,7,8-tetrahydrobiopterin in the cytosol. NADPH:6, 7-Dihydropteridine Oxidoreductase Ec:1.5.1.34, encoded by HMPREF9986_RS04510 or HMPREF9986_RS04005. MetaNetX MNXR105334.